# Cardiolipin Biosynthesis CL(20:4(5Z,8Z,11Z,14Z)/18:4(6Z,9Z,12Z,15Z)/22:5(7Z,10Z,13Z,16Z,19Z)/20:5(5Z,8Z,11Z,14Z,17Z)) (SMP0244433)

Organism: Homo sapiens
Category: Metabolite Pathway / Metabolic

## Reactions among these elements
1. Dihydroxyacetone phosphate + NADH => Glycerol 3-phosphate + NAD; catalyst: Glycerol-3-phosphate dehydrogenase [NAD(+)], cytoplasmic (GPD1)
2. Arachidonyl-CoA + Glycerol 3-phosphate => Coenzyme A + LysoPA(20:4(5Z,8Z,11Z,14Z)/0:0); catalyst: Glycerol-3-phosphate acyltransferase (GPAM)

## Proteins
Glycerol-3-phosphate dehydrogenase [NAD(+)], cytoplasmic (GPD1, P21695); 1-Acyl-sn-glycerol-3-phosphate acyltransferase epsilon (AGPAT5, Q9NUQ2); Phosphatidate cytidylyltransferase 2 (CDS2, O95674); CDP-diacylglycerol--glycerol-3-phosphate 3-phosphatidyltransferase, mitochondrial (PGS1, Q32NB8); Phosphatidylglycerophosphatase and protein-tyrosine phosphatase 1 (PTPMT1, Q8WUK0); Cardiolipin synthase (CRLS1, Q9UJA2); Glycerol-3-phosphate acyltransferase

## Genes in the diagram
GPAM

## Metabolites
Arachidonyl-CoA; Coenzyme A; Cytidine monophosphate; Cytidine triphosphate; Dihydroxyacetone phosphate; Glycerol 3-phosphate; Hydrogen Ion; LysoPA(20:4(5Z,8Z,11Z,14Z)/0:0); NAD; NADH; PA(20:4(5Z,8Z,11Z,14Z)/18:4(6Z,9Z,12Z,15Z)); PG(16:0/16:0); Phosphate; Pyrophosphate; Stearidonoyl-CoA; Water

## Description
Cardiolipin (CL) is an important component of the inner mitochondrial membrane where it constitutes about 20% of the total lipid composition. It is essential for the optimal function of numerous enzymes that are involved in mitochondrial energy metabolism (Wikipedia). Cardiolipin biosynthesis occurs mainly in the mitochondria, but there also exists an alternative synthesis route for CDP-diacylglycerol that takes place in the endoplasmic reticulum. This second route may supplement this pathway. All membrane-localized enzymes are coloured dark green in the image. First, dihydroxyacetone phosphate (or glycerone phosphate) from glycolysis is used by the cytosolic enzyme glycerol-3-phosphate dehydrogenase [NAD(+)] to synthesize sn-glycerol 3-phosphate. Second, the mitochondrial outer membrane enzyme glycerol-3-phosphate acyltransferase esterifies an acyl-group to the sn-1 position of sn-glycerol 3-phosphate to form 1-acyl-sn-glycerol 3-phosphate (lysophosphatidic acid or LPA). Third, the enzyme 1-acyl-sn-glycerol-3-phosphate acyltransferase converts LPA into phosphatidic acid (PA or 1,2-diacyl-sn-glycerol 3-phosphate) by esterifying an acyl-group to the sn-2 position of the glycerol backbone. PA is then transferred to the inner mitochondrial membrane to continue cardiolipin synthesis. Fourth, magnesium-dependent phosphatidate cytidylyltransferase catalyzes the conversion of PA into CDP-diacylglycerol. Fifth, CDP-diacylglycerol--glycerol-3-phosphate 3-phosphatidyltransferase synthesizes phosphatidylglycerophosphate (PGP). Sixth, phosphatidylglycerophosphatase and protein-tyrosine phosphatase dephosphorylates PGP to form phosphatidylglycerol (PG). Last, cardiolipin synthase catalyzes the synthesis of cardiolipin by transferring a phosphatidyl group from a second CDP-diacylglycerol to PG. It requires a divalent metal cation cofactor.

## References
PMID 16678169, PMID 21173190, PMID 22409430, PMID 16460752, PMID 24549054, PMID 7772607, PMID 14702039, PMID 17974005